698951.3 (emmamglass/bacterialvaginosis_interactions): Galactose metabolism
Organism: Gardnerella vaginalis 75712
6 reactions and 18 genes.
The model file names no subsystems; reactions are grouped by the subsystem or pathway that their identifiers have in BiGG, VMH, KEGG or MetaCyc, so a group may be only a fragment of its pathway.
Identifiers like gvg:HMPREF0421_21246 are KEGG genes, often of other species, which seem to stand in for this genome's matching genes.

- beta-Lactose + H2O ⇌ beta D-Galactose + ALPHA-D-GLUCOSE in the cytosol. Lactose galactohydrolase (EC 3.2.1.108), encoded by gvg:HMPREF0421_21246 or alus:STSP2_02529 or gvg:HMPREF0421_21247 or bbp:BBPR_0482 or gvh:HMPREF9231_1385 or tit:Thit_0052.
- Sucrose + H2O ⇌ D-Fructose + ALPHA-D-GLUCOSE in the cytosol. Sucrose Alpha-Glucohydrolase (EC 3.2.1.10, 3.2.1.20, 3.2.1.26), encoded by gvg:HMPREF0421_20204 or ane:AN27039_2097 or bfr:BF1397 or aft:BBF96_01660 or bpsc:BBPC_1736.
- UDP-glucose ⇌ UDP-galactose in the cytosol. 4-epimerase (EC 5.1.3.2), encoded by con:TQ29_09885 or gvh:HMPREF9231_0364.
- UDP-galactose ⇌ UDP-D-galacto-1,4-furanose in the cytosol. UDP-D-galactopyranose furanomutase (EC 5.4.99.9), encoded by gvg:HMPREF0421_20414 or lacy:A4V08_23345.
- D-Galactose 1-phosphate + UDP-glucose ⇌ UDP-galactose + Glucose-1-phosphate in the cytosol. UDPglucose:alpha-D-galactose-1-phosphate uridylyltransferase (EC 2.7.7.12), encoded by gvh:HMPREF9231_0439 or gvh:HMPREF9231_0356.
- ATP + Galactose ⇌ ADP + H+ + D-Galactose 1-phosphate in the cytosol. ATP:D-galactose 1-phosphotransferase (EC 2.7.1.6), encoded by gvg:HMPREF0421_21182.

Genes: gvg:HMPREF0421_21246, alus:STSP2_02529, gvg:HMPREF0421_21247, bbp:BBPR_0482, gvh:HMPREF9231_1385, tit:Thit_0052, gvg:HMPREF0421_20204, ane:AN27039_2097, bfr:BF1397, aft:BBF96_01660, bpsc:BBPC_1736, gvg:HMPREF0421_20414, lacy:A4V08_23345, con:TQ29_09885, gvh:HMPREF9231_0364, gvh:HMPREF9231_0439, gvh:HMPREF9231_0356, gvg:HMPREF0421_21182